One subsystem of Path2Models BMID000000142464, a genome-scale metabolic model of Legionella pneumophila subsp. pneumophila (strain Philadelphia 1 / ATCC 33152 / DSM 7513): 3 reactions and 2 genes.
The model assigns no subsystems; reactions are grouped by the KEGG pathway of their KEGG reaction, so a group may be only a fragment of its pathway. Arrows are two-way because the pipeline did not curate directions.

reaction | equation | compartment | EC | gene rule | PMID
Donor:hydrogen-peroxide oxidoreductase | 4-hydroxycinnamyl alcohol ⇌ p-hydroxyphenyl lignin | intracellular | 1.11.1.21, 1.11.1.7 | LPE509_00682 or LPE509_03035 | -
Donor:hydrogen-peroxide oxidoreductase | coniferol ⇌ guaiacyl lignin | intracellular | 1.11.1.21, 1.11.1.7 | LPE509_00682 or LPE509_03035 | -
Donor:hydrogen-peroxide oxidoreductase | sinapyl alcohol ⇌ syringal lignin | intracellular | 1.11.1.21, 1.11.1.7 | LPE509_00682 or LPE509_03035 | -

Subsystem: Phenylpropanoid biosynthesis